# Cardiolipin Biosynthesis CL(8:0/a-15:0/i-19:0/i-24:0) (PW423291)

Organism: Mus musculus
Category: Metabolic
Propagated by homology from PW365199

## Description
Cardiolipin (CL) is an important component of the inner mitochondrial membrane where it constitutes about 20% of the total lipid composition. It is essential for the optimal function of numerous enzymes that are involved in mitochondrial energy metabolism (Wikipedia). Cardiolipin biosynthesis occurs mainly in the mitochondria, but there also exists an alternative synthesis route for CDP-diacylglycerol that takes place in the endoplasmic reticulum. This second route may supplement this pathway. All membrane-localized enzymes are coloured dark green in the image. First, dihydroxyacetone phosphate (or glycerone phosphate) from glycolysis is used by the cytosolic enzyme glycerol-3-phosphate dehydrogenase [NAD(+)] to synthesize sn-glycerol 3-phosphate. Second, the mitochondrial outer membrane enzyme glycerol-3-phosphate acyltransferase esterifies an acyl-group to the sn-1 position of sn-glycerol 3-phosphate to form 1-acyl-sn-glycerol 3-phosphate (lysophosphatidic acid or LPA). Third, the enzyme 1-acyl-sn-glycerol-3-phosphate acyltransferase converts LPA into phosphatidic acid (PA or 1,2-diacyl-sn-glycerol 3-phosphate) by esterifying an acyl-group to the sn-2 position of the glycerol backbone. PA is then transferred to the inner mitochondrial membrane to continue cardiolipin synthesis. Fourth, magnesium-dependent phosphatidate cytidylyltransferase catalyzes the conversion of PA into CDP-diacylglycerol. Fifth, CDP-diacylglycerol--glycerol-3-phosphate 3-phosphatidyltransferase synthesizes phosphatidylglycerophosphate (PGP). Sixth, phosphatidylglycerophosphatase and protein-tyrosine phosphatase dephosphorylates PGP to form phosphatidylglycerol (PG). Last, cardiolipin synthase catalyzes the synthesis of cardiolipin by transferring a phosphatidyl group from a second CDP-diacylglycerol to PG. It requires a divalent metal cation cofactor.

## Reactions among these elements
1. Dihydroxyacetone phosphate + NADH => Glycerol 3-phosphate + NAD; catalyst: Glycerol-3-phosphate dehydrogenase [NAD(+)], cytoplasmic (Gpd1)
2. Octanoyl-CoA + Glycerol 3-phosphate => Coenzyme A + LysoPA(8:0/0:0); catalyst: Glycerol-3-phosphate acyltransferase (Gpam)
3. LysoPA(8:0/0:0) + Anteisopentadecanoyl-CoA => Coenzyme A + PA(8:0/a-15:0); catalyst: 1-Acyl-sn-glycerol-3-phosphate acyltransferase epsilon

## Proteins
Glycerol-3-phosphate dehydrogenase [NAD(+)], cytoplasmic (Gpd1, P13707); Glycerol-3-phosphate dehydrogenase [NAD(+)], cytoplasmic (Gpd1, Q5DTS5); 1-Acyl-sn-glycerol-3-phosphate acyltransferase epsilon (Agpat5, Q9D1E8); 1-acyl-sn-glycerol-3-phosphate acyltransferase epsilon (Agpat5, Q8CGN6); Phosphatidate cytidylyltransferase 2 (Cds2, Q99L43); Phosphatidate cytidylyltransferase 2 (Cds2, Q6NSU1); CDP-diacylglycerol--glycerol-3-phosphate 3-phosphatidyltransferase, mitochondrial (Pgs1, Q8BHF7); CDP-diacylglycerol--glycerol-3-phosphate 3-phosphatidyltransferase, mitochondrial (Pgs1, Q8R4R7); Phosphatidylglycerophosphatase and protein-tyrosine phosphatase 1 (Ptpmt1, Q66GT5); Phosphatidylglycerophosphatase and protein-tyrosine phosphatase 1 (Ptpmt1, Q9D622); Glycerol-3-phosphate acyltransferase; Cardiolipin synthase

## Genes in the diagram
Gpam, Crls1

## Metabolites
Anteisopentadecanoyl-CoA; CDP-DG(i-19:0/i-24:0); Coenzyme A; Cytidine monophosphate; Cytidine triphosphate; Dihydroxyacetone phosphate; Glycerol 3-phosphate; Hydrogen Ion; LysoPA(8:0/0:0); NAD; NADH; Octanoyl-CoA; PA(8:0/a-15:0); PG(16:0/16:0); Phosphate; Pyrophosphate; Water